One subsystem of KBase model GCF_000973105.1, a genome-scale metabolic model of Zobellia galactanivorans: 11 reactions and 10 genes.
The model file names no subsystems; reactions are grouped by the subsystem or pathway that their identifiers have in BiGG, VMH, KEGG or MetaCyc, so a group may be only a fragment of its pathway.

1. Nicotinate-nucleotide:pyrophosphate phosphoribosyltransferase (carboxylating), EC 2.4.2.19
   H+ + PRPP + Quinolinate -> CO2 + PPi + Nicotinate ribonucleotide  (cytosol)
   Genes: ZOBGAL_RS00155

2. Nicotinate D-ribonucleotide phosphohydrolase, EC 3.1.3.5
   H2O + Nicotinate ribonucleotide -> Phosphate + Nicotinate D-ribonucleoside  (cytosol)
   Genes: ZOBGAL_RS22440 and ZOBGAL_RS22435

3. Nicotinate D-ribonucleoside:orthophosphate ribosyltransferase, EC 2.4.2.1
   Phosphate + Nicotinate D-ribonucleoside <-> H+ + Niacin + Ribose 1-phosphate  (cytosol)
   Genes: ZOBGAL_RS05685 and ZOBGAL_RS20710

4. Nicotinate D-ribonucleotide:diphosphate phosphoribosyltransferase, EC 2.4.2.11
   PRPP + Niacin -> PPi + Nicotinate ribonucleotide  (cytosol)

5. ATP:nicotinamide-nucleotide adenylyltransferase, EC 2.7.7.1, 2.7.7.18
   ATP + Nicotinate ribonucleotide <-> PPi + Deamido-NAD  (cytosol)
   Genes: ZOBGAL_RS09100

6. deamido-NAD+:ammonia ligase (AMP-forming), EC 6.3.1.5, 6.3.5.1
   ATP + NH3 + Deamido-NAD -> NAD + PPi + AMP + 2 H+  (cytosol)
   Genes: ZOBGAL_RS03825

7. N-Ribosylnicotinamide:orthophosphate ribosyltransferase, EC 2.4.2.1
   Phosphate + N-Ribosylnicotinamide <-> H+ + Nicotinamide + Ribose 1-phosphate  (cytosol)
   Genes: ZOBGAL_RS05685 and ZOBGAL_RS20710

8. ATP:NAD+ 2'-phosphotransferase, EC 2.7.1.23
   ATP + NAD <-> NADP + ADP + H+  (cytosol)
   Genes: ZOBGAL_RS11625

9. Nicotinamide ribonucleotide phosphohydrolase, EC 3.1.3.5
   H2O + Nicotinamide ribonucleotide -> Phosphate + N-Ribosylnicotinamide  (cytosol)
   Genes: ZOBGAL_RS22440 and ZOBGAL_RS22435

10. ATP:N-ribosylnicotinamide 5'-phosphotransferase, EC 2.7.1.22
   ATP + N-Ribosylnicotinamide <-> ADP + H+ + Nicotinamide ribonucleotide  (cytosol)
   Genes: ZOBGAL_RS06400 and ZOBGAL_RS15340

11. ATP:nicotinamide-nucleotide adenylyltransferase, EC 2.7.7.1, 2.7.7.18
   ATP + Nicotinamide ribonucleotide <-> NAD + PPi  (cytosol)
   Genes: ZOBGAL_RS15340

Subsystem: Nicotinate and nicotinamide metabolism